Cardiolipin Biosynthesis CL(i-15:0/a-17:0/i-20:0/a-21:0) (PW374941)

Organism: Homo sapiens
Category: Metabolic

Summary
Cardiolipin (CL) is an important component of the inner mitochondrial membrane where it constitutes about 20% of the total lipid composition. It is essential for the optimal function of numerous enzymes that are involved in mitochondrial energy metabolism (Wikipedia). Cardiolipin biosynthesis occurs mainly in the mitochondria, but there also exists an alternative synthesis route for CDP-diacylglycerol that takes place in the endoplasmic reticulum. This second route may supplement this pathway. All membrane-localized enzymes are coloured dark green in the image. First, dihydroxyacetone phosphate (or glycerone phosphate) from glycolysis is used by the cytosolic enzyme glycerol-3-phosphate dehydrogenase [NAD(+)] to synthesize sn-glycerol 3-phosphate. Second, the mitochondrial outer membrane enzyme glycerol-3-phosphate acyltransferase esterifies an acyl-group to the sn-1 position of sn-glycerol 3-phosphate to form 1-acyl-sn-glycerol 3-phosphate (lysophosphatidic acid or LPA). Third, the enzyme 1-acyl-sn-glycerol-3-phosphate acyltransferase converts LPA into phosphatidic acid (PA or 1,2-diacyl-sn-glycerol 3-phosphate) by esterifying an acyl-group to the sn-2 position of the glycerol backbone. PA is then transferred to the inner mitochondrial membrane to continue cardiolipin synthesis. Fourth, magnesium-dependent phosphatidate cytidylyltransferase catalyzes the conversion of PA into CDP-diacylglycerol. Fifth, CDP-diacylglycerol--glycerol-3-phosphate 3-phosphatidyltransferase synthesizes phosphatidylglycerophosphate (PGP). Sixth, phosphatidylglycerophosphatase and protein-tyrosine phosphatase dephosphorylates PGP to form phosphatidylglycerol (PG). Last, cardiolipin synthase catalyzes the synthesis of cardiolipin by transferring a phosphatidyl group from a second CDP-diacylglycerol to PG. It requires a divalent metal cation cofactor.

Reactions among these elements
1. Dihydroxyacetone phosphate + NADH => Glycerol 3-phosphate + NAD; catalyst: Glycerol-3-phosphate dehydrogenase [NAD(+)], cytoplasmic (GPD1)
2. Isopentadecanoyl-CoA + Glycerol 3-phosphate => Coenzyme A + LysoPA(i-15:0/0:0); catalyst: Glycerol-3-phosphate acyltransferase

Proteins
Glycerol-3-phosphate dehydrogenase [NAD(+)], cytoplasmic (GPD1, P21695); 1-Acyl-sn-glycerol-3-phosphate acyltransferase epsilon (AGPAT5, Q9NUQ2); Phosphatidate cytidylyltransferase 2 (CDS2, O95674); CDP-diacylglycerol--glycerol-3-phosphate 3-phosphatidyltransferase, mitochondrial (PGS1, Q32NB8); Phosphatidylglycerophosphatase and protein-tyrosine phosphatase 1 (PTPMT1, Q8WUK0); Cardiolipin synthase (CRLS1, Q9UJA2); Glycerol-3-phosphate acyltransferase

Genes in the diagram
GPAM

Metabolites
Anteisoheptadecanoyl-CoA; CDP-DG(i-15:0/a-17:0); CDP-DG(i-20:0/a-21:0); Coenzyme A; Cytidine monophosphate; Cytidine triphosphate; Dihydroxyacetone phosphate; Glycerol 3-phosphate; Hydrogen Ion; Isopentadecanoyl-CoA; LysoPA(i-15:0/0:0); NAD; NADH; PG(16:0/16:0); Phosphate; Pyrophosphate; Water

References
PMID 16678169, PMID 21173190, PMID 22409430, PMID 16460752